KBase model GCF_000953695.1: Transport, extracellular
Organism: Aliivibrio wodanis
3 reactions and 2 genes.
The model file names no subsystems; reactions are grouped by the subsystem or pathway that their identifiers have in BiGG, VMH, KEGG or MetaCyc, so a group may be only a fragment of its pathway.

- L-Proline [extracellular space] + Na+ [extracellular space] ⇌ L-Proline [cytosol] + Na+ [cytosol]. Na+/Proline-L symporter, encoded by putP [AWOD_RS18460].
- Phosphate [extracellular space] + 3 Na+ [extracellular space] ⇌ Phosphate [cytosol] + 3 Na+ [cytosol]. phosphate transport in/out via three Na+ symporter (EC 2.A.58.-.-), encoded by AWOD_RS11440.
- Ca2+ [extracellular space] + H+ [cytosol] → Ca2+ [cytosol] + H+ [extracellular space]. calcium transport in/out via proton antiporter (EC 2.A.19.-.-), no gene assigned.

Genes: putP, AWOD_RS11440